One subsystem of AGORA2 Escherichia coli M863, a genome-scale metabolic model of Escherichia coli M863, version 2.01: 8 reactions and 13 genes.

reaction | equation | compartment | EC | gene rule | PMID
2-Dehydro-3-deoxy-L-arabinonate hydro-lyase | 2-Dehydro-3-deoxy-L-pentonate => 2,5-Dioxopentanoate + H2O | cytosol | 4.2.1.43 | ERJG_RS21485 or WP_000048190.1 | -
L-ascorbate 6-phosphate lactonase | L-ascorbate-6-phosphate + H2O => 3-keto-L-gulonate-6-phosphate + H+ | cytosol | 3.1.1.- | ERJG_RS08895 | -
galactarate dehydratase | D-Galactarate => 5-Dehydro-4-deoxy-D-glucarate + H2O | cytosol | 4.2.1.42 | ERJG_RS12910 or (ERJG_RS21545 or WP_000699449.1 or ERJG_RS02035 or WP_001226579.1) | -
5-dehydro-4-deoxyglucarate aldolase | 5-Dehydro-4-deoxy-D-glucarate => 2-Hydroxy-3-oxopropanoate + Pyruvate | cytosol | 4.1.2.20 | ERJG_RS12920 | -
2-dehydro-3-deoxyglucarate aldolase (EC 4.1.2.20) | 2-Hydroxy-3-oxopropanoate + Pyruvate <=> 2-Dehydro-3-deoxy-D-glucarate | cytosol | 4.1.2.20 | ERJG_RS12920 | -
glucarate dehydratase | D-glucarate(2-) => 5-Dehydro-4-deoxy-D-glucarate + H2O | cytosol | 4.2.1.40 | WP_000098228.1 or ERJG_RS14680 or WP_000211748.1 | -
D-glucarate hydro-lyase | D-glucarate(2-) => 2-Dehydro-3-deoxy-D-glucarate + H2O | cytosol | 4.2.1.40 | WP_000098228.1 or ERJG_RS14680 or WP_000211748.1 | -
L-Gulono-1,4-lactone lactonohydrolase | L-gulono-1,4-lactone + H2O <=> L-gulonate + H+ | cytosol | - | WP_000635561.1 | -

Genes: ERJG_RS21485, WP_000048190.1, ERJG_RS12920, ERJG_RS08895, ERJG_RS12910, ERJG_RS21545, WP_000699449.1, ERJG_RS02035, WP_001226579.1, WP_000098228.1, ERJG_RS14680, WP_000211748.1, WP_000635561.1

Subsystem: Ascorbate and aldarate metabolism